Cardiolipin Biosynthesis CL(10:0/15:0/18:1(11Z)/25:0) (PW004840)

Organism: Saccharomyces cerevisiae S288C
Source: YMDB

Proteins
Probable 1-acyl-sn-glycerol-3-phosphate acyltransferase (SLC1, YDL052C, P33333); Glycerol-3-phosphate O-acyltransferase 1 (GPT1, YBL011W, P32784); Glycerol-3-phosphate O-acyltransferase 2 (GPT2, YKR067W, P36148); Lysophospholipid acyltransferase (ALE1, YOR175C, Q08548); CDP-diacylglycerol--glycerol-3-phosphate 3-phosphatidyltransferase (PGS1, YCL004W, P25578); Phosphatidate cytidylyltransferase (CDS1, YBR029C, P38221); Cardiolipin synthase (CRD1, YDL142C, Q07560); Lipase 5 (TGL5, YOR081C, Q12043); Lipase 4 (TGL4, YKR089C, P36165); Phosphatidylglycerophosphatase GEP4, mitochondrial (GEP4, YHR100C, P38812); Taz1p (N1NWI7); Cld1p (N1P9W4); Mitochondrial distribution and morphology protein 35 (MDM35, YKL053C-A, O60200); Mitochondrial distribution and morphology protein 10 (MDM10, YAL010C, P18409); Maintenance of mitochondrial morphology protein 1 (MMM1, YLL006W, P41800); Mitochondrial distribution and morphology protein 34 (MDM34, YGL219C, P53083); Phosphatidate cytidylyltransferase, mitochondrial (TAM41, YGR046W, P53230); Protein UPS1, mitochondrial (UPS1, YLR193C, Q05776); Lysophosphatidic acid:oleoyl-CoA acyltransferase 1 (LOA1, YPR139C, Q06508); Mitochondrial distribution and morphology protein 12 (MDM12, YOL009C, Q92328)

Metabolites
Coenzyme A; Glycerol 3-phosphate; Pyrophosphate; LPA(16:0/0:0); Cytidine triphosphate; Palmityl-CoA; Dihydroxyacetone phosphate; Cytidine monophosphate; NADPH; NADP; hexadec-2-enoyl-CoA; palmitoyl-CoA; hydron; water; phosphate; PA(16:0/16:1(9Z)); CL(10:0/15:0/18:1(11Z)/25:0); 1-MLCL(0:0/16:0/16:0/16:0); 2-MLCL(16:0/16:0/16:0/0:0); CDP-DG(10:0/15:0); CDP-DG(18:1(11Z)/25:0); PA(10:0/15:0); PGP(16:0/16:0); PG(16:0/16:0); Glycerone phosphate

Reactions of these enzymes among the pathway's metabolites
1. PA(10:0/15:0) + Hydrogen Ion + Cytidine triphosphate => Pyrophosphate + CDP-DG(10:0/15:0); enzyme: Phosphatidate cytidylyltransferase (CDS1), Phosphatidate cytidylyltransferase, mitochondrial (TAM41)
2. CDP-DG(10:0/15:0) + Glycerol 3-phosphate => PGP(16:0/16:0) + Hydrogen Ion + Cytidine monophosphate; enzyme: CDP-diacylglycerol--glycerol-3-phosphate 3-phosphatidyltransferase (PGS1)
3. PGP(16:0/16:0) + water => phosphate + PG(16:0/16:0); enzyme: Phosphatidylglycerophosphatase GEP4, mitochondrial (GEP4)
4. PG(16:0/16:0) + CDP-DG(18:1(11Z)/25:0) => Cytidine monophosphate + Hydrogen Ion + CL(10:0/15:0/18:1(11Z)/25:0); enzyme: Cardiolipin synthase (CRD1)
5. CL(10:0/15:0/18:1(11Z)/25:0) => 1-MLCL(0:0/16:0/16:0/16:0); enzyme: Cld1p (N1P9W4)
6. 2-MLCL(16:0/16:0/16:0/0:0) => CL(10:0/15:0/18:1(11Z)/25:0); enzyme: Taz1p (N1NWI7)